Transport, Inner Membrane in an organism or community that the file does not name (part 1 of 2)
Subsystem of SRR9275515.asm1 (Gibbons-Lab/2021_microbiome_course_data), a genome-scale metabolic model of an organism or community that the file does not name. It holds 202 reactions and 97 genes.
The model file names no subsystems; reactions are grouped by the subsystem or pathway that their identifiers have in BiGG, VMH, KEGG or MetaCyc, so a group may be only a fragment of its pathway.

1. 1,2 diacylglycerol transport via flipping (periplasm to cytoplasm, n-C14:0) (12DGR140tipp)
   1,2-Diacyl-sn-glycerol (ditetradecanoyl, n-C14:0) [periplasm] → 1,2-Diacyl-sn-glycerol (ditetradecanoyl, n-C14:0) [cytosol]
   MetaNetX MNXR94676

2. 1,2 diacylglycerol transport via flipping (periplasm to cytoplasm, n-C14:1) (12DGR141tipp)
   1,2-Diacyl-sn-glycerol (ditetradec-7-enoyl, n-C14:1) [periplasm] → 1,2-Diacyl-sn-glycerol (ditetradec-7-enoyl, n-C14:1) [cytosol]
   MetaNetX MNXR94677

3. 1,2 diacylglycerol transport via flipping (periplasm to cytoplasm, n-C16:0) (12DGR160tipp)
   1,2-Diacyl-sn-glycerol (dihexadecanoyl, n-C16:0) [periplasm] → 1,2-Diacyl-sn-glycerol (dihexadecanoyl, n-C16:0) [cytosol]
   MetaNetX MNXR94678

4. 1,2 diacylglycerol transport via flipping (periplasm to cytoplasm, n-C16:1) (12DGR161tipp)
   1,2-Diacyl-sn-glycerol (dihexadec-9-enoyl, n-C16:1) [periplasm] → 1,2-Diacyl-sn-glycerol (dihexadec-9-enoyl, n-C16:1) [cytosol]
   MetaNetX MNXR94679

5. 1,2 diacylglycerol transport via flipping (periplasm to cytoplasm, n-C18:0) (12DGR180tipp)
   1,2-Diacyl-sn-glycerol (dioctadecanoyl, n-C18:0) [periplasm] → 1,2-Diacyl-sn-glycerol (dioctadecanoyl, n-C18:0) [cytosol]
   MetaNetX MNXR94680

6. 1,2 diacylglycerol transport via flipping (periplasm to cytoplasm, n-C18:1) (12DGR181tipp)
   1,2-Diacyl-sn-glycerol (dioctadec-11-enoyl, n-C18:1) [periplasm] → 1,2-Diacyl-sn-glycerol (dioctadec-11-enoyl, n-C18:1) [cytosol]
   MetaNetX MNXR94681

7. (R)-Propane-1,2-diol facilitated transport (periplasm) (12PPDRtpp)
   (R)-Propane-1,2-diol [periplasm] ⇌ (R)-Propane-1,2-diol [cytosol]
   Genes: k141_16_73
   MetaNetX MNXR94683

8. (S)-Propane-1,2-diol facilitated transport (periplasm) (12PPDStpp)
   (S)-Propane-1,2-diol [periplasm] ⇌ (S)-Propane-1,2-diol [cytosol]
   Genes: k141_16_73
   MetaNetX MNXR94684

9. 2 5 diketo D gluconate transport via proton symport  reversible  periplasm (25DKGLCNt2rpp)
   2,5-diketo-D-gluconate [periplasm] + H+ [periplasm] → 2,5-diketo-D-gluconate [cytosol] + H+ [cytosol]

10. 2-Acyl-sn-glycero-3-phosphoethanolamine (n-C12:0) transporter via facilitated diffusion (periplasm) (2AGPE120tipp)
   2-Acyl-sn-glycero-3-phosphoethanolamine (n-C12:0) [periplasm] → 2-Acyl-sn-glycero-3-phosphoethanolamine (n-C12:0) [cytosol]
   MetaNetX MNXR94750

11. 2-Acyl-sn-glycero-3-phosphoethanolamine (n-C14:0) transporter via facilitated diffusion (periplasm) (2AGPE140tipp)
   2-Acyl-sn-glycero-3-phosphoethanolamine (n-C14:0) [periplasm] → 2-Acyl-sn-glycero-3-phosphoethanolamine (n-C14:0) [cytosol]
   MetaNetX MNXR94751

12. 2-Acyl-sn-glycero-3-phosphoethanolamine (n-C14:1) transporter via facilitated diffusion (periplasm) (2AGPE141tipp)
   2-Acyl-sn-glycero-3-phosphoethanolamine (n-C14:1) [periplasm] → 2-Acyl-sn-glycero-3-phosphoethanolamine (n-C14:1) [cytosol]
   MetaNetX MNXR94752

13. 2-Acyl-sn-glycero-3-phosphoethanolamine (n-C16:0) transporter via facilitated diffusion (periplasm) (2AGPE160tipp)
   2-Acyl-sn-glycero-3-phosphoethanolamine (n-C16:0) [periplasm] → 2-Acyl-sn-glycero-3-phosphoethanolamine (n-C16:0) [cytosol]
   MetaNetX MNXR94753

14. 2-Acyl-sn-glycero-3-phosphoethanolamine (n-C16:1) transporter via facilitated diffusion (periplasm) (2AGPE161tipp)
   2-Acyl-sn-glycero-3-phosphoethanolamine (n-C16:1) [periplasm] → 2-Acyl-sn-glycero-3-phosphoethanolamine (n-C16:1) [cytosol]
   MetaNetX MNXR94754

15. 2-Acyl-sn-glycero-3-phosphoethanolamine (n-C18:0) transporter via facilitated diffusion (periplasm) (2AGPE180tipp)
   2-Acyl-sn-glycero-3-phosphoethanolamine (n-C18:0) [periplasm] → 2-Acyl-sn-glycero-3-phosphoethanolamine (n-C18:0) [cytosol]
   MetaNetX MNXR94755

16. 2-Acyl-sn-glycero-3-phosphoethanolamine (n-C18:1) transporter via facilitated diffusion (periplasm) (2AGPE181tipp)
   2-Acyl-sn-glycero-3-phosphoethanolamine (n-C18:1) [periplasm] → 2-Acyl-sn-glycero-3-phosphoethanolamine (n-C18:1) [cytosol]
   MetaNetX MNXR94756

17. 2-Acyl-sn-glycero-3-phosphoglycerol (n-C12:0) transporter via facilitated diffusion (periplasm) (2AGPG120tipp)
   2-Acyl-sn-glycero-3-phosphoglycerol (n-C12:0) [periplasm] → 2-Acyl-sn-glycero-3-phosphoglycerol (n-C12:0) [cytosol]
   MetaNetX MNXR94764

18. 2-Acyl-sn-glycero-3-phosphoglycerol (n-C14:0) transporter via facilitated diffusion (periplasm) (2AGPG140tipp)
   2-Acyl-sn-glycero-3-phosphoglycerol (n-C14:0) [periplasm] → 2-Acyl-sn-glycero-3-phosphoglycerol (n-C14:0) [cytosol]
   MetaNetX MNXR94765

19. 2-Acyl-sn-glycero-3-phosphoglycerol (n-C14:1) transporter via facilitated diffusion (periplasm) (2AGPG141tipp)
   2-Acyl-sn-glycero-3-phosphoglycerol (n-C14:1) [periplasm] → 2-Acyl-sn-glycero-3-phosphoglycerol (n-C14:1) [cytosol]
   MetaNetX MNXR94766

20. 2-Acyl-sn-glycero-3-phosphoglycerol (n-C16:0) transporter via facilitated diffusion (periplasm) (2AGPG160tipp)
   2-Acyl-sn-glycero-3-phosphoglycerol (n-C16:0) [periplasm] → 2-Acyl-sn-glycero-3-phosphoglycerol (n-C16:0) [cytosol]
   MetaNetX MNXR94767

21. 2-Acyl-sn-glycero-3-phosphoglycerol (n-C16:1) transporter via facilitated diffusion (periplasm) (2AGPG161tipp)
   2-Acyl-sn-glycero-3-phosphoglycerol (n-C16:1) [periplasm] → 2-Acyl-sn-glycero-3-phosphoglycerol (n-C16:1) [cytosol]
   MetaNetX MNXR94768

22. 2-Acyl-sn-glycero-3-phosphoglycerol (n-C18:0) transporter via facilitated diffusion (periplasm) (2AGPG180tipp)
   2-Acyl-sn-glycero-3-phosphoglycerol (n-C18:0) [periplasm] → 2-Acyl-sn-glycero-3-phosphoglycerol (n-C18:0) [cytosol]
   MetaNetX MNXR94769

23. 2-Acyl-sn-glycero-3-phosphoglycerol (n-C18:1) transporter via facilitated diffusion (periplasm) (2AGPG181tipp)
   2-Acyl-sn-glycero-3-phosphoglycerol (n-C18:1) [periplasm] → 2-Acyl-sn-glycero-3-phosphoglycerol (n-C18:1) [cytosol]
   MetaNetX MNXR94770

24. 2 ketogluconate transporter (2DHGLCNkt_tpp)
   2-Dehydro-D-gluconate [periplasm] + H+ [periplasm] → 2-Dehydro-D-gluconate [cytosol] + H+ [cytosol]
   MetaNetX MNXR94790

25. 3,4DHBZ1t LPAREN pp RPAREN (3_4DHBZ1t_pp)
   3,4-Dihydroxybenzoate [periplasm] + H+ [periplasm] → 3,4-Dihydroxybenzoate [cytosol] + H+ [cytosol]
   Genes: k141_27_130
   MetaNetX MNXR94984

26. 5-Dehydro-D-gluconate transport via proton symport, reversible (periplasm) (5DGLCNt2rpp)
   5-Dehydro-D-gluconate [periplasm] + H+ [periplasm] → 5-Dehydro-D-gluconate [cytosol] + H+ [cytosol]
   Genes: k141_28_56
   Rhea 28819, 28820; MetaNetX MNXR95066

27. 4-aminobutyrate transport in via proton symport (periplasm) (ABUTt2pp)
   4-Aminobutanoate [periplasm] + H+ [periplasm] → 4-Aminobutanoate [cytosol] + H+ [cytosol]
   Genes: k141_26_318
   Rhea 28915, 28916; MetaNetX MNXR94994

28. N-Acetyl-D-glucosamine transport via PEP:Pyr PTS  (periplasm) (ACGAptspp)
   N-Acetyl-D-glucosamine [periplasm] + Phosphoenolpyruvate [cytosol] → N-Acetyl-D-glucosamine 6-phosphate [cytosol] + Pyruvate [cytosol]
   Genes: k141_26_250 or k141_28_84 or (k141_26_250 and k141_28_84)
   MetaNetX MNXR95253

29. Adenine transport via proton symport (reversible) (periplasm) (ADEt2rpp)
   Adenine [periplasm] + H+ [periplasm] → Adenine [cytosol] + H+ [cytosol]
   Genes: k141_12_38 or k141_26_332
   Rhea 28719, 28720; MetaNetX MNXR95446

30. Adenosine transport in via proton symport (periplasm) (ADNt2pp)
   Adenosine [periplasm] + H+ [periplasm] → Adenosine [cytosol] + H+ [cytosol]
   Rhea 29987, 29988; MetaNetX MNXR95461

31. D-alanyl-D-alanine (DalaDala) transport via ABC system (periplasm) (ALAALAabcpp)
   D-Alanyl-D-alanine [periplasm] + ATP [cytosol] + H2O [cytosol] → ADP [cytosol] + D-Alanyl-D-alanine [cytosol] + H+ [cytosol] + Phosphate [cytosol]
   Genes: (k141_26_139 and k141_26_140 and k141_26_141 and k141_27_121) or (k141_26_139 and k141_26_140 and k141_27_119 and k141_27_153) or (k141_26_140 and k141_26_141 and k141_27_121 and k141_27_153) or (k141_26_143 and k141_27_118 and k141_27_119 and k141_27_153) or (k141_26_139 and k141_26_140 and k141_26_141 and k141_27_121 and k141_27_153) or (k141_26_139 and k141_26_140 and k141_26_143 and k141_27_119 and k141_27_153) or (k141_26_141 and k141_26_143 and k141_27_118 and k141_27_151 and k141_27_153) or (k141_26_143 and k141_27_118 and k141_27_119 and k141_27_151 and k141_27_153)
   MetaNetX MNXR95677

32. L-alanine transport via ABC system (periplasm) (ALAabcpp)
   L-Alanine [periplasm] + ATP [cytosol] + H2O [cytosol] → ADP [cytosol] + L-Alanine [cytosol] + H+ [cytosol] + Phosphate [cytosol]
   Genes: (k141_26_177 and k141_26_178 and k141_26_179 and k141_26_180) or (k141_24_77 and k141_24_78 and k141_24_79 and k141_24_80 and k141_26_181)
   MetaNetX MNXR95703

33. L-alanine transport in via proton symport (periplasm) (ALAt2pp)
   L-Alanine [periplasm] + H+ [periplasm] → L-Alanine [cytosol] + H+ [cytosol]
   Genes: k141_24_100
   Rhea 29443, 29444; MetaNetX MNXR95704

34. L-arginine transport via ABC system (periplasm) (ARGabcpp), EC 3.6.3.21
   L-Arginine [periplasm] + ATP [cytosol] + H2O [cytosol] → ADP [cytosol] + L-Arginine [cytosol] + H+ [cytosol] + Phosphate [cytosol]
   Genes: k141_26_150 or (k141_12_43 and k141_26_42) or (k141_12_43 and k141_26_44) or (k141_21_42 and k141_26_42) or (k141_26_150 and k141_26_42) or (k141_26_150 and k141_26_47) or (k141_21_42 and k141_26_122 and k141_26_151) or (k141_26_121 and k141_26_43 and k141_26_45) or (k141_26_150 and k141_26_151 and k141_26_44) or (k141_12_223 and k141_21_42 and k141_26_122 and k141_26_42)
   Rhea 29879, 29880; MetaNetX MNXR95952

35. L lysine transport in via proton symport  periplasm (ARGt2pp)
   L-Arginine [periplasm] + H+ [periplasm] → L-Arginine [cytosol] + H+ [cytosol]
   Genes: k141_16_26

36. L-aspartate transport via ABC system (periplasm) (ASPabcpp), EC 3.6.3.21
   L-Aspartate [periplasm] + ATP [cytosol] + H2O [cytosol] → ADP [cytosol] + L-Aspartate [cytosol] + H+ [cytosol] + Phosphate [cytosol]
   Genes: (k141_26_122 and k141_26_45) or (k141_26_43 and k141_26_45) or (k141_26_121 and k141_26_43 and k141_26_45)
   Rhea 29039, 29040; MetaNetX MNXR96103

37. L-aspartate uptake via facillitated diffusion (ASPtpp)
   L-Aspartate [periplasm] ⇌ L-Aspartate [cytosol]

38. Beta-alanine transport in via proton symport (periplasm) (BALAt2pp)
   Beta-Alanine [periplasm] + H+ [periplasm] → Beta-Alanine [cytosol] + H+ [cytosol]
   Genes: k141_24_100
   Rhea 29459, 29460; MetaNetX MNXR96212

39. Benzyl alcohol transport in via proton symport (periplasm) (BZALCt2pp)
   Benzyl alcohol [periplasm] + H+ [periplasm] → Benzyl alcohol [cytosol] + H+ [cytosol]
   MetaNetX MNXR96360

40. Calcium transport via ABC system (periplasm) (CA2abcpp), EC 3.6.3.8
   ATP [cytosol] + Calcium [periplasm] + H2O [cytosol] → ADP [cytosol] + Calcium [cytosol] + H+ [cytosol] + Phosphate [cytosol]
   Genes: k141_27_112 or k141_8_13
   Rhea 18105, 18106; MetaNetX MNXR96434

41. Cellobiose transport via PEPPyr PTS (CELBpts)
   Cellobiose [extracellular space] + Phosphoenolpyruvate [cytosol] → 6-Phospho-beta-D-glucosyl-(1,4)-D-glucose [cytosol] + Pyruvate [cytosol]
   Genes: k141_28_84
   MetaNetX MNXR96586

42. L-Cysteinylglycine (Cys-Gly) transport via ABC system (periplasm) (CGLYabcpp)
   ATP [cytosol] + Cys Gly [periplasm] + H2O [cytosol] → ADP [cytosol] + Cys Gly [cytosol] + H+ [cytosol] + Phosphate [cytosol]
   Genes: (k141_26_139 and k141_26_140 and k141_27_119 and k141_27_153) or (k141_26_143 and k141_27_118 and k141_27_119 and k141_27_153) or (k141_26_139 and k141_26_140 and k141_26_143 and k141_27_119 and k141_27_153) or (k141_26_141 and k141_26_143 and k141_27_118 and k141_27_151 and k141_27_153) or (k141_26_143 and k141_27_118 and k141_27_119 and k141_27_151 and k141_27_153)
   MetaNetX MNXR96656

43. Chitobiose transport via PEP:Pyr PTS (periplasm) (CHTBSptspp)
   N,N'-diacetylchitobiose [periplasm] + Phosphoenolpyruvate [cytosol] → Diacetylchitobiose-6-phosphate [cytosol] + Pyruvate [cytosol]
   Genes: k141_28_84
   MetaNetX MNXR138170

44. Chloramphenicol transport via diffusion  periplasm to cytosol (CMt2ppi)
   Chloramphenicol [periplasm] → Chloramphenicol [cytosol]

45. CO2 transporter via diffusion (periplasm) (CO2tpp)
   CO2 [periplasm] ⇌ CO2 [cytosol]
   Genes: none (spontaneous)
   MetaNetX MNXR96810

46. Creatine transport via proton symport  reversible  periplasm (CREATtpp)
   Creatine cytosol [periplasm] + H+ [periplasm] → Creatine cytosol [cytosol] + H+ [cytosol]
   Genes: k141_24_92

47. L-carnitine transport via ABC system (periplasm) (CRNabcpp)
   ATP [cytosol] + L-Carnitine [periplasm] + H2O [cytosol] → ADP [cytosol] + L-Carnitine [cytosol] + H+ [cytosol] + Phosphate [cytosol]
   Genes: k141_6_7
   Rhea 38719, 38720; MetaNetX MNXR96905

48. Copper transport via ABC system (periplasm) (CUabcpp), EC 3.6.3.4
   ATP [cytosol] + Copper [periplasm] + H2O [cytosol] → ADP [cytosol] + Copper [cytosol] + H+ [cytosol] + Phosphate [cytosol]
   Genes: k141_12_17 or k141_32_12
   Rhea 10376, 10377; MetaNetX MNXR96952

49. Cytidine transport in via proton symport (periplasm) (CYTDt2pp)
   Cytidine [periplasm] + H+ [periplasm] → Cytidine [cytosol] + H+ [cytosol]
   Rhea 29983, 29984; MetaNetX MNXR97044

50. Co transport via diffusion (periplasm to cytosol) (Cotpp)
   Carbon monoxide [periplasm] ⇌ Carbon monoxide [cytosol]
   Genes: none (spontaneous)
   MetaNetX MNXR96863

51. D-alanine transport via ABC peptide transporter (DALAabcpp)
   D-Alanine [periplasm] + ATP [cytosol] + H2O [cytosol] → ADP [cytosol] + D-Alanine [cytosol] + H+ [cytosol] + Phosphate [cytosol]
   Genes: k141_26_177 and k141_26_178 and k141_26_179 and k141_26_180

52. D-alanine transport in via proton symport (periplasm) (DALAt2pp)
   D-Alanine [periplasm] + H+ [periplasm] → D-Alanine [cytosol] + H+ [cytosol]
   Genes: k141_24_100
   Rhea 28903, 28904; MetaNetX MNXR97135

53. D-serine transport in via proton symport (periplasm) (DSERt2pp)
   H+ [periplasm] + D-Serine [periplasm] → H+ [cytosol] + D-Serine [cytosol]
   Genes: k141_24_100
   MetaNetX MNXR97798

54. 1-deoxy-d-xyluose transport (DXYLUDtpp)
   1-deoxy-D-xylulose [periplasm] + H+ [periplasm] → 1-deoxy-D-xylulose [cytosol] + H+ [cytosol]
   MetaNetX MNXR97834

55. Ethanolamine transport in via proton symport (ETHAt2pp)
   Ethanolamine [periplasm] + H+ [periplasm] → Ethanolamine [cytosol] + H+ [cytosol]
   Genes: k141_26_132
   MetaNetX MNXR97975

56. Formaldehyde transport via diffusion (periplasm) (FALDtpp)
   Formaldehyde [periplasm] ⇌ Formaldehyde [cytosol]
   Genes: none (spontaneous)
   MetaNetX MNXR99238

57. Iron (II) transport via ABC system (GTP) (periplasm) (FE2Gabcpp)
   Fe2+ [periplasm] + GTP [cytosol] + H2O [cytosol] → Fe2+ [cytosol] + GDP [cytosol] + H+ [cytosol] + Phosphate [cytosol]
   Genes: k141_26_9
   MetaNetX MNXR99502

58. Iron (III) transport via ABC system (GTP) (periplasm) (FE3Gabcpp)
   Iron (Fe3+) [periplasm] + GTP [cytosol] + H2O [cytosol] → Iron (Fe3+) [cytosol] + GDP [cytosol] + H+ [cytosol] + Phosphate [cytosol]
   Genes: k141_26_9
   MetaNetX MNXR99513

59. Enterochelin transport2 via ABC system periplasm (FEENTER2tpp)
   ATP [cytosol] + Enterochelin [cytosol] + H2O [cytosol] → ADP [cytosol] + Enterochelin [periplasm] + H+ [cytosol] + Phosphate [cytosol]
   Genes: k141_6_45
   MetaNetX MNXR99542

60. Fructose transport via PEP:Pyr PTS (f6p generating) (periplasm) (FRUpts2pp)
   D-Fructose [periplasm] + Phosphoenolpyruvate [cytosol] → D-Fructose 6-phosphate [cytosol] + Pyruvate [cytosol]
   Genes: k141_28_84
   MetaNetX MNXR99662

61. D-fructose transport via PEP:Pyr PTS (periplasm) (FRUptspp)
   D-Fructose [periplasm] + Phosphoenolpyruvate [cytosol] → D-Fructose 1-phosphate [cytosol] + Pyruvate [cytosol]
   Genes: k141_28_84
   MetaNetX MNXR99661

62. Sn-glycerol-3-phosphocholine transport via ABC system (periplasm) (G3PCabcpp)
   ATP [cytosol] + Sn-Glycero-3-phosphocholine [periplasm] + H2O [cytosol] → ADP [cytosol] + Sn-Glycero-3-phosphocholine [cytosol] + H+ [cytosol] + Phosphate [cytosol]
   Genes: (k141_8_25 and k141_8_49) or (k141_32_38 and k141_8_25 and k141_8_50)
   MetaNetX MNXR99873

63. Sn-glycerol-3-phosphoethanolamine transport via ABC system (periplasm) (G3PEabcpp)
   ATP [cytosol] + Sn-Glycero-3-phosphoethanolamine [periplasm] + H2O [cytosol] → ADP [cytosol] + Sn-Glycero-3-phosphoethanolamine [cytosol] + H+ [cytosol] + Phosphate [cytosol]
   Genes: (k141_8_25 and k141_8_49) or (k141_32_38 and k141_8_25 and k141_8_50)
   MetaNetX MNXR99883

64. Sn-glycerol-3-phosphoglycerol transport via ABC system (periplasm) (G3PGabcpp)
   ATP [cytosol] + Glycerophosphoglycerol [periplasm] + H2O [cytosol] → ADP [cytosol] + Glycerophosphoglycerol [cytosol] + H+ [cytosol] + Phosphate [cytosol]
   Genes: (k141_8_25 and k141_8_49) or (k141_32_38 and k141_8_25 and k141_8_50)
   MetaNetX MNXR99885

65. Sn-glycerol-3-phosphoethanolamine transport via ABC system (periplasm) (G3PIabcpp)
   ATP [cytosol] + Sn-Glycero-3-phospho-1-inositol [periplasm] + H2O [cytosol] → ADP [cytosol] + Sn-Glycero-3-phospho-1-inositol [cytosol] + H+ [cytosol] + Phosphate [cytosol]
   Genes: (k141_8_25 and k141_8_49) or (k141_32_38 and k141_8_25 and k141_8_50)
   MetaNetX MNXR99887

66. D-galactose transport via ABC system (periplasm) (GALabcpp), EC 3.6.3.17
   ATP [cytosol] + D-Galactose [periplasm] + H2O [cytosol] → ADP [cytosol] + D-Galactose [cytosol] + H+ [cytosol] + Phosphate [cytosol]
   Genes: k141_12_88
   MetaNetX MNXR100023

67. D-galactose transport in via proton symport (periplasm) (GALt2pp)
   D-Galactose [periplasm] + H+ [periplasm] → D-Galactose [cytosol] + H+ [cytosol]
   Genes: k141_6_43
   Rhea 29019, 29020; MetaNetX MNXR100026

68. D-gluconate transport via proton symport, reversible (periplasm) (GLCNt2rpp)
   D-Gluconate [periplasm] + H+ [periplasm] → D-Gluconate [cytosol] + H+ [cytosol]
   Genes: k141_28_56
   Rhea 28831, 28832; MetaNetX MNXR100209

69. D-glucose transport via ABC system (periplasm) (GLCabcpp), EC 3.6.3.17
   ATP [cytosol] + D-Glucose [periplasm] + H2O [cytosol] → ADP [cytosol] + D-Glucose [cytosol] + H+ [cytosol] + Phosphate [cytosol]
   Genes: k141_26_201 and k141_8_25 and k141_8_49
   MetaNetX MNXR100236

70. D-glucose transport via PEP:Pyr PTS (periplasm) (GLCptspp)
   D-Glucose [periplasm] + Phosphoenolpyruvate [cytosol] → D-Glucose 6-phosphate [cytosol] + Pyruvate [cytosol]
   Genes: k141_28_84
   MetaNetX MNXR100237

71. D-glucose transport in via proton symport (periplasm) (GLCt2pp)
   D-Glucose [periplasm] + H+ [periplasm] → D-Glucose [cytosol] + H+ [cytosol]
   Genes: k141_27_239 or k141_6_43
   MetaNetX MNXR100238

72. L-glutamine transport via ABC system (periplasm) (GLNabcpp), EC 3.6.3.21
   ATP [cytosol] + L-Glutamine [periplasm] + H2O [cytosol] → ADP [cytosol] + L-Glutamine [cytosol] + H+ [cytosol] + Phosphate [cytosol]
   Genes: (k141_26_150 and k141_26_47) or (k141_26_45 and k141_26_47)
   Rhea 29895, 29896; MetaNetX MNXR100258

73. Glutarate reversible transport via symport  periplasm (GLUTARt2rpp)
   Glutarate [periplasm] + H+ [periplasm] → Glutarate [cytosol] + H+ [cytosol]

74. L-glutamate transport via ABC system (periplasm) (GLUabcpp), EC 3.6.3.21
   ATP [cytosol] + L-Glutamate [periplasm] + H2O [cytosol] → ADP [cytosol] + L-Glutamate [cytosol] + H+ [cytosol] + Phosphate [cytosol]
   Genes: (k141_26_122 and k141_26_45) or (k141_26_43 and k141_26_45) or (k141_26_121 and k141_26_43 and k141_26_45)
   Rhea 29035, 29036; MetaNetX MNXR100299

75. Glyceraldehyde facilitated diffusion (periplasm) (GLYALDtpp)
   D-Glyceraldehyde [periplasm] ⇌ D-Glyceraldehyde [cytosol]
   Genes: k141_16_73
   MetaNetX MNXR100311

76. Sn-Glycerol 3-phosphate transport via ABC system (periplasm) (GLYC3Pabcpp), EC 3.6.3.20
   ATP [cytosol] + Glycerol 3-phosphate [periplasm] + H2O [cytosol] → ADP [cytosol] + Glycerol 3-phosphate [cytosol] + H+ [cytosol] + Phosphate [cytosol]
   Genes: (k141_8_25 and k141_8_49) or (k141_32_38 and k141_8_25 and k141_8_50)
   Rhea 21668, 21669; MetaNetX MNXR100320

77. Glycerol transport via channel (periplasm) (GLYCtpp)
   Glycerol [cytosol] ⇌ Glycerol [periplasm]
   Genes: k141_16_73 (can also be spontaneous)
   Rhea 29675, 29676; MetaNetX MNXR100343

78. Guanosine transport in via proton symport (periplasm) (GSNt2pp)
   Guanosine [periplasm] + H+ [periplasm] → Guanosine [cytosol] + H+ [cytosol]
   MetaNetX MNXR100434

79. Guanine transport in via proton symport (periplasm) (GUAt2pp)
   Guanine [periplasm] + H+ [periplasm] → Guanine [cytosol] + H+ [cytosol]
   Genes: k141_12_38 or k141_26_332
   MetaNetX MNXR100466

80. Guanine transport via diffusion (periplasm) (GUAtpp)
   Guanine [periplasm] ⇌ Guanine [cytosol]
   Genes: k141_26_332
   MetaNetX MNXR100465

81. H2O transport via diffusion (periplasm) (H2Otpp)
   H2O [periplasm] ⇌ H2O [cytosol]
   Genes: k141_12_165 (can also be spontaneous)
   Rhea 29667, 29668; MetaNetX MNXR98641

82. Hydrogen transport diffusion (periplasm) (H2tpp)
   Hydrogen [periplasm] ⇌ Hydrogen [cytosol]
   Genes: none (spontaneous)
   MetaNetX MNXR100495

83. Mercury  Hg2  transport via diffusion  periplasm to cytoplasm (HG2tppi)
   Mercury charged 2 [periplasm] → Mercury charged 2 [cytosol]

84. L-histidine transport via ABC system (periplasm) (HISabcpp), EC 3.6.3.21
   ATP [cytosol] + H2O [cytosol] + L-Histidine [periplasm] → ADP [cytosol] + H+ [cytosol] + L-Histidine [cytosol] + Phosphate [cytosol]
   Genes: (k141_12_43 and k141_26_152) or (k141_12_43 and k141_26_42) or (k141_26_150 and k141_26_152) or (k141_12_43 and k141_26_152 and k141_26_42) or (k141_26_121 and k141_26_43 and k141_26_45) or (k141_26_150 and k141_26_152 and k141_26_42) or (k141_24_77 and k141_24_78 and k141_24_79 and k141_24_80 and k141_26_181)
   Rhea 29891, 29892; MetaNetX MNXR100644

85. L-histidine reversible transport via proton symport (periplasm) (HISt2rpp)
   H+ [periplasm] + L-Histidine [periplasm] → H+ [cytosol] + L-Histidine [cytosol]
   Genes: k141_24_96
   Rhea 37047, 37048; MetaNetX MNXR100645

86. Hypoxanthine transport in via proton symport (periplasm) (HXANt2pp)
   H+ [periplasm] + Hypoxanthine [periplasm] → H+ [cytosol] + Hypoxanthine [cytosol]
   Genes: k141_26_332
   MetaNetX MNXR100748

87. Hypoxanthine transport (periplasm) (HYXNtpp)
   Hypoxanthine [periplasm] ⇌ Hypoxanthine [cytosol]
   Genes: k141_26_332
   MetaNetX MNXR100749

88. L-idonate transport via proton symport, reversible (periplasm) (IDONt2rpp), EC 3.6.3
   H+ [periplasm] + L-Idonate [periplasm] → H+ [cytosol] + L-Idonate [cytosol]
   Genes: k141_28_56
   Rhea 29571, 29572; MetaNetX MNXR100803

89. L-isoleucine transport via ABC system (periplasm) (ILEabcpp)
   ATP [cytosol] + H2O [cytosol] + L-Isoleucine [periplasm] → ADP [cytosol] + H+ [cytosol] + L-Isoleucine [cytosol] + Phosphate [cytosol]
   Genes: (k141_26_121 and k141_26_43 and k141_26_45) or (k141_26_177 and k141_26_178 and k141_26_179 and k141_26_180)
   Rhea 29819, 29820; MetaNetX MNXR100821

90. L-leucine transport via ABC system (periplasm) (LEUabcpp)
   ATP [cytosol] + H2O [cytosol] + L-Leucine [periplasm] → ADP [cytosol] + H+ [cytosol] + L-Leucine [cytosol] + Phosphate [cytosol]
   Genes: (k141_26_121 and k141_26_43 and k141_26_45) or (k141_26_177 and k141_26_178 and k141_26_179 and k141_26_180) or (k141_24_77 and k141_24_78 and k141_24_79 and k141_24_80 and k141_26_181)
   Rhea 29807, 29808; MetaNetX MNXR101054

91. L-lysine transport via ABC system (periplasm) (LYSabcpp), EC 3.6.3.21
   ATP [cytosol] + H2O [cytosol] + L-Lysine [periplasm] → ADP [cytosol] + H+ [cytosol] + L-Lysine [cytosol] + Phosphate [cytosol]
   Genes: k141_26_150 or (k141_12_43 and k141_26_42) or (k141_12_43 and k141_26_44) or (k141_26_122 and k141_26_45) or (k141_26_150 and k141_26_42) or (k141_26_150 and k141_26_47) or (k141_26_150 and k141_26_151 and k141_26_44) or (k141_26_119 and k141_26_120 and k141_26_122 and k141_26_42)
   Rhea 29887, 29888; MetaNetX MNXR101265

92. L-lysine transport in via proton symport (periplasm) (LYSt2pp)
   H+ [periplasm] + L-Lysine [periplasm] → H+ [cytosol] + L-Lysine [cytosol]
   Genes: k141_16_26
   Rhea 28911, 28912; MetaNetX MNXR101266

93. Maltohexaose transport via ABC system (periplasm) (MALTHXabcpp)
   ATP [cytosol] + H2O [cytosol] + Maltohexaose [periplasm] → ADP [cytosol] + H+ [cytosol] + Maltohexaose [cytosol] + Phosphate [cytosol]
   Genes: (k141_6_17 and k141_8_25 and k141_8_50) or (k141_8_19 and k141_8_25 and k141_8_50)
   MetaNetX MNXR101353

94. Maltose transport via ABC system (periplasm) (MALTabcpp), EC 3.6.3.19
   ATP [cytosol] + H2O [cytosol] + Maltose [periplasm] → ADP [cytosol] + H+ [cytosol] + Maltose [cytosol] + Phosphate [cytosol]
   Genes: (k141_6_17 and k141_8_25 and k141_8_50) or (k141_8_19 and k141_8_25 and k141_8_50)
   Rhea 22132, 22133; MetaNetX MNXR101362

95. Maltose transport via PEP:Pyr PTS (periplasm) (MALTptspp)
   Maltose [periplasm] + Phosphoenolpyruvate [cytosol] → Maltose 6'-phosphate [cytosol] + Pyruvate [cytosol]
   Genes: k141_28_84
   MetaNetX MNXR101363

96. D-mannose transport via PEP:Pyr PTS (periplasm) (MANptspp)
   D-Mannose [periplasm] + Phosphoenolpyruvate [cytosol] → D-Mannose 6-phosphate [cytosol] + Pyruvate [cytosol]
   Genes: k141_28_84
   MetaNetX MNXR101401

97. Methanol reversible transport via diffusion (periplasm) (MEOHtrpp)
   Methanol [periplasm] ⇌ Methanol [cytosol]
   Genes: none (spontaneous)
   Rhea 34871, 34872; MetaNetX MNXR101464

98. D-methionine transport via ABC system (periplasm) (METDabcpp)
   ATP [cytosol] + H2O [cytosol] + D-Methionine [periplasm] → ADP [cytosol] + H+ [cytosol] + D-Methionine [cytosol] + Phosphate [cytosol]
   Genes: (k141_21_3 and k141_21_4) or (k141_21_3 and k141_21_4 and k141_21_5)
   Rhea 29767, 29768; MetaNetX MNXR101472

99. L-methionine transport via ABC system (periplasm) (METabcpp)
   ATP [cytosol] + H2O [cytosol] + L-Methionine [periplasm] → ADP [cytosol] + H+ [cytosol] + L-Methionine [cytosol] + Phosphate [cytosol]
   Genes: (k141_21_3 and k141_21_4) or (k141_21_3 and k141_21_4 and k141_21_5) or (k141_26_121 and k141_26_43 and k141_26_45)
   Rhea 29779, 29780; MetaNetX MNXR101489

100. Magnesium transport in via proton symport (periplasm) (MGt2pp)
   H+ [periplasm] + Magnesium [periplasm] → H+ [cytosol] + Magnesium [cytosol]
   Genes: k141_12_224
   MetaNetX MNXR101553

101. S-methylmethionine permease (periplasm) (MMETt2pp)
   H+ [periplasm] + S-Methyl-L-methionine [periplasm] → H+ [cytosol] + S-Methyl-L-methionine [cytosol]
   Genes: k141_16_26
   MetaNetX MNXR101658

102. Nitrate transport via ABC system (periplasm) (NO3abcpp), EC 3.6.3.26
   ATP [cytosol] + H2O [cytosol] + Nitrate [periplasm] → ADP [cytosol] + H+ [cytosol] + Nitrate [cytosol] + Phosphate [cytosol]
   Genes: k141_28_40 or k141_29_31
   Rhea 13181, 13182; MetaNetX MNXR101991